GCA_001025215.1 (dienerlab/2026_strain_course): sucrose degradation II (sucrose synthase)
Organism: an organism or community that the file does not name
12 reactions and 3 genes.

1. ATP:D-fructose 6-phosphotransferase (rxn00547_c0), EC 2.7.1.1, 2.7.1.2
   ATP + D-Fructose → H+ + ADP + D-fructose-6-phosphate  (cytosol)
   Genes: AP012330_1_1064
   KEGG R00760; MetaNetX MNXR106668

2. D-glucose-6-phosphate aldose-ketose-isomerase (rxn00558_c0), EC 5.3.1.9
   D-glucose-6-phosphate ⇌ D-fructose-6-phosphate  (cytosol)
   Genes: AP012330_1_234
   KEGG R00771; MetaNetX MNXR106678

3. beta-D-Glucose 6-phosphate ketol-isomerase (rxn02380_c0), EC 5.3.1.9
   beta-D-Glucose 6-phosphate ⇌ D-fructose-6-phosphate  (cytosol)
   Genes: AP012330_1_234

4. alpha-D-Glucose 1-phosphate 1,6-phosphomutase (rxn00704_c0), EC 5.4.2.2
   Glucose-1-phosphate ⇌ D-glucose-6-phosphate  (cytosol)
   Genes: AP012330_1_369
   KEGG R08639; MetaNetX MNXR102548

5. alpha-D-Glucose 6-phosphate ketol-isomerase (rxn01977_c0), EC 5.3.1.9
   D-glucose-6-phosphate ⇌ beta-D-Glucose 6-phosphate  (cytosol)
   Genes: AP012330_1_234

6. alpha-D-glucose 1,6-phosphomutase (rxn12204_c0), EC 5.4.2.2
   Glucose-1-phosphate ⇌ beta-D-Glucose 6-phosphate  (cytosol)
   Genes: AP012330_1_369

7. D-Ribose 1,5-phosphomutase (rxn00778_c0), EC 5.4.2.2
   Ribose 1-phosphate ⇌ ribose-5-phosphate  (cytosol)
   Genes: AP012330_1_369
   MetaNetX MNXR106810

8. alpha-D-Hexose 1-phosphate 1,6-phosphomutase (rxn02379_c0), EC 5.4.2.2
   alpha-D-Hexose 1-phosphate ⇌ alpha-D-Hexose 6-phosphate  (cytosol)
   Genes: AP012330_1_369
   KEGG R03319; MetaNetX MNXR108091

9. ATP:D-fructose 6-phosphotransferase (rxn15081_c0), EC 2.7.1.1, 2.7.1.2
   ATP + D-Fructose → H+ + ADP + 6-O-phosphonato-beta-D-fructofuranose  (cytosol)
   Genes: AP012330_1_1064

10. alpha-D-Glucose 6-phosphate ketol-isomerase (rxn15364_c0), EC 5.3.1.9
   6-O-phosphonato-alpha-D-glucopyranose ⇌ 6-O-phosphonato-beta-D-fructofuranose  (cytosol)
   Genes: AP012330_1_234

11. D-Ribose 1,5-phosphomutase (rxn15115_c0), EC 5.4.2.2
   Ribose 1-phosphate ⇌ alpha-D-Ribose 5-phosphate  (cytosol)
   Genes: AP012330_1_369

12. ATP:D-fructose 6-phosphotransferase (rxn15435_c0), EC 2.7.1.1, 2.7.1.2
   ATP + FRUCTOSE → H+ + ADP + 6-O-phosphonato-beta-D-fructofuranose  (cytosol)
   Genes: AP012330_1_1064

Genes: AP012330_1_1064, AP012330_1_234, AP012330_1_369